recon (ImNotaGit/MTA): CYP Metabolism
Organism: Homo sapiens
15 reactions and 16 genes.

- Dodecanoate (n-C12:0) + H+ + NADPH + O2 → H2O + NADP+ + omega hydroxy dodecanoate (n-C12:0) in the cytosol. Fatty acid omega-hydroxylase, encoded by CYP4A11.
- 4-Nitrophenol + H+ + NADPH + O2 → 2,4 dihydroxy nitrophenol + H2O + NADP+ in the cytosol. cytochrome P450 2E1, encoded by CYP2E1.
- 4-Nitrophenol + 3'-Phosphoadenylyl sulfate → 4-Nitrophenyl sulfate + H+ + Adenosine 3',5'-bisphosphate in the cytosol. 4-Nitrophenol Sulfotransferase, encoded by (SULT1A2) or (SULT1A1) or (SULT1A2) or (SULT1A3) or (SULT1A1) or (SULT1A3) or (SULT1A1) or (SULT1A1) or (SULT1A3) or (SULT1A1).
- H+ + NADPH + O2 + Tolbutamide c → 4 hydroxy tolbutamide + H2O + NADP+ in the cytosol. cytochrome P450 2C9, encoded by CYP2C9.
- Coumarin; 2H-1-Benzopyran-2-one + H+ + NADPH + O2 → H2O + hydroxy coumarin + NADP+ in the cytosol. cytochrome P450 2A6, encoded by (CYP2A13) or (CYP2A6).
- Debrisoquine c + H+ + NADPH + O2 → 4 hydroxy debrisoquine + H2O + NADP+ in the cytosol. cytochrome P450 2D6, encoded by CYP2D6.
- H+ + NADPH + Nifedipine c + O2 → H2O + hydroxy nifedipine + NADP+ in the cytosol. cytochrome P450 3A4, encoded by CYP3A4.
- H+ + NADPH + O2 + paclitaxel → H2O + hydroxylated taxol + NADP+ in the cytosol. cytochrome P450 2C8, encoded by (CYP2C8) or (CYP2C8).
- Antipyrene c + H+ + NADPH + 0.5 O2 → demethylated antipyrine + Methanol + NADP+ in the cytosol. cytochrome P450 2C18, encoded by CYP2C18.
- Ebastine c + H+ + NADPH + O2 → hydroxylated ebastine + H2O + NADP+ in the endoplasmic reticulum. cytochrome p450 4F12/4F2, encoded by CYP4F12.
- H+ + Hexadecanoate (n-C16:0) + NADPH + O2 → H2O + NADP+ + omega hydroxy hexadecanoate (n-C16:0) in the cytosol. Fatty acid omega-hydroxylase (EC 1.14.13.), encoded by CYP4A11.
- H+ + NADPH + O2 + Omeprazole c → 5 hydroxy omeprazole + H2O + NADP+ in the cytosol. cytochrome P450 2C19, encoded by CYP2C19.
- aflatoxin B1 + H+ + NADPH + O2 → 8,9 epxoy aflatoxin B1 + H2O + NADP+ in the cytosol. cytochrome P450 3A5, encoded by CYP3A5.
- H+ + NADPH + Naphthalene + O2 → H2O + NADP+ + naphthalene epoxide in the cytosol. cytochrome P450 2F1, encoded by CYP2F1.
- H+ + NADPH + O2 + tetradecanoate (n-C14:0) → H2O + NADP+ + omega hydroxy tetradecanoate (n-C14:0) in the cytosol. Fatty acid omega-hydroxylase, encoded by CYP4A11.

Genes: CYP4A11, CYP2E1, SULT1A2, SULT1A1, SULT1A3, CYP2C9, CYP2A13, CYP2A6, CYP2D6, CYP3A4, CYP2C8, CYP2C18, CYP4F12, CYP2C19, CYP3A5, CYP2F1